Ubiquinone and other terpenoid-quinone biosynthesis in Limosilactobacillus coleohominis DSM 14060
Subsystem of Lactobacillus coleohominis DSM 14060 (Tjmoutinho/Lactobacillus), a genome-scale metabolic model of Limosilactobacillus coleohominis DSM 14060. It holds 6 reactions.
The model file names no subsystems; reactions are grouped by the subsystem or pathway that their identifiers have in BiGG, VMH, KEGG or MetaCyc, so a group may be only a fragment of its pathway.

1. all-trans-octaprenyl-diphosphate:4-hydroxybenzoate 3-octaprenyltransferase, EC 2.5.1.-, 2.5.1.39
   4-Hydroxybenzoate + Farnesylfarnesylgeraniol → PPi + H+ + 3-Octaprenyl-4-hydroxybenzoate  (cytosol)

2. 3-octaprenyl-4-hydroxybenzoate carboxy-lyase, EC 4.1.1.-
   H+ + 3-Octaprenyl-4-hydroxybenzoate → CO2 + 2-Octaprenylphenol  (cytosol)

3. rxn03397_c, EC 2.1.1.201
   S-Adenosyl-L-methionine + 2-Octaprenyl-6-methoxy-1,4-benzoquinone → S-Adenosyl-homocysteine + H+ + 2-Octaprenyl-3-methyl-6-methoxy-1,4-benzoquinone  (cytosol)

4. 2-Octaprenyl-3-methyl-6-methoxy-1,4-benzoquinone ,NADPH2:oxygen oxidoreductase, EC 1.14.13.-
   NADPH + O2 + H+ + 2-Octaprenyl-3-methyl-6-methoxy-1,4-benzoquinone → H2O + NADP + 2-Octaprenyl-3-methyl-5-hydroxy-6-methoxy-1,4-benzoquinone  (cytosol)

5. 3-demethylubiquinone-9 3-o-methyltransferase, EC 2.1.1.64
   S-Adenosyl-L-methionine + 2-Octaprenyl-3-methyl-5-hydroxy-6-methoxy-1,4-benzoquinone → S-Adenosyl-homocysteine + H+ + Ubiquinone-8  (cytosol)

6. S-adenosyl-L-methionine:3-(all-trans-octaprenyl)benzene-1,2-diol 2-O-methyltransferase, EC 2.1.1.222
   S-Adenosyl-L-methionine + 2-Octaprenyl-6-hydroxyphenol → S-Adenosyl-homocysteine + H+ + 2-Octaprenyl-6-methoxyphenol  (cytosol)